D-Glutamine and D-glutamate metabolism in Neisseria sicca
Subsystem of 490.6 (emmamglass/PATHGENN), a genome-scale metabolic model of Neisseria sicca. It holds 3 reactions and 5 genes.
The model file names no subsystems; reactions are grouped by the subsystem or pathway that their identifiers have in BiGG, VMH, KEGG or MetaCyc, so a group may be only a fragment of its pathway.
Gene identifiers with a prefix, such as rto:RTO_14700, appear to be sequence matches in KEGG and can belong to other species.

1. UDP-N-acetylmuramate:L-alanine ligase (ADP-forming), EC 6.3.2.8
   UDP-MurNAc + ATP + L-Alanine → UDP-N-acetylmuramoyl-L-alanine + ADP + Phosphate + H+  (cytosol)
   Genes: rto:RTO_14700 or nsi:A6J88_02250

2. UDP-N-acetylmuramoyl-L-alanine:D-glutamate ligase(ADP-forming), EC 6.3.2.9
   UDP-N-acetylmuramoyl-L-alanine + ATP + D-Glutamate → UDP-N-acetylmuramoyl-L-alanyl-D-glutamate + ADP + Phosphate + H+  (cytosol)
   Genes: nsi:A6J88_02275

3. Glutamate Racemase, EC 5.1.1.3
   L-Glutamate ⇌ D-Glutamate  (cytosol)
   Genes: nsi:A6J88_05390 or nme:NMB0458